One subsystem of filtered-Reactions.tbl (DriesClose/Validation-PaRMMoSaHN), a genome-scale metabolic model of an organism or community that the file does not name: 3 reactions and 2 genes.

reaction | equation | compartment | EC | gene rule | PMID
ATP:nicotinamide-nucleotide adenylyltransferase | ATP + Nicotinamide ribonucleotide ⇌ PPi + NAD | cytosol | 2.7.7.18 | KDHFCO_07675 | -
ATP:nicotinamide-nucleotide adenylyltransferase | ATP + Nicotinate ribonucleotide ⇌ PPi + Deamido-NAD | cytosol | 2.7.7.18 | KDHFCO_07675 | -
deamido-NAD+:ammonia ligase (AMP-forming) | ATP + NH3 + Deamido-NAD → PPi + 2 H+ + NAD + AMP | cytosol | 6.3.1.5 | KDHFCO_07655 | -

Genes: KDHFCO_07675, KDHFCO_07655

Subsystem: NAD de novo biosynthesis I (from aspartate)